Citric Acid Cycle in Erwinia amylovora CFBP1430
Subsystem of KBase model GCF_000091565.1, a genome-scale metabolic model of Erwinia amylovora CFBP1430. It holds 3 reactions and 7 genes.
The model file names no subsystems; reactions are grouped by the subsystem or pathway that their identifiers have in BiGG, VMH, KEGG or MetaCyc, so a group may be only a fragment of its pathway.

- Fumarate + 2-Demethylmenaquinol 8 <=> Succinate + 2-Demethylmenaquinone 8 in the cytosol. fumarate reductase (EC 1.3.99.1), encoded by EAMY_RS22890 or (EAMY_RS22880 and EAMY_RS24670 and EAMY_RS22885) or (EAMY_RS22890 and EAMY_RS22895).
- Fumarate + Menaquinol 8 <=> Succinate + Menaquinone 8 in the cytosol. fumarate reductase (EC 1.3.99.1), encoded by EAMY_RS22890 or (EAMY_RS22880 and EAMY_RS24670 and EAMY_RS22885) or (EAMY_RS22890 and EAMY_RS22895).
- L-Malate + Menaquinone 8 => Oxaloacetate + Menaquinol 8 in the cytosol. Malate dehydrogenase (menaquinone 8 as acceptor) (EC 1.1.99.16), encoded by EAMY_RS25645 and EAMY_RS17840.